# Cardiolipin Biosynthesis CL(18:1(9Z)/20:5(5Z,8Z,11Z,14Z,17Z)/22:5(7Z,10Z,13Z,16Z,19Z)/18:1(9Z)) (SMP0293326, PW298951)

Organism: Mus musculus
Category: Metabolite Pathway / Metabolic
Propagated by homology from PW217580

## Reactions among these elements
1. Dihydroxyacetone phosphate + NADH => Glycerol 3-phosphate + NAD; enzyme: Glycerol-3-phosphate dehydrogenase [NAD(+)], cytoplasmic (Gpd1)
2. CDP-DG(18:1(9Z)/20:5(5Z,8Z,11Z,14Z,17Z)) + Glycerol 3-phosphate => PGP(18:1(9Z)/20:5(5Z,8Z,11Z,14Z,17Z)) + Cytidine monophosphate; enzyme: CDP-diacylglycerol--glycerol-3-phosphate 3-phosphatidyltransferase, mitochondrial
3. Oleoyl-CoA + Glycerol 3-phosphate => Coenzyme A + LysoPA(18:1(9Z)/0:0); enzyme: Glycerol-3-phosphate acyltransferase (Gpam), glycerol-3-phosphate acyltransferase
4. LysoPA(18:1(9Z)/0:0) + Eicosapentaenoyl-CoA => Coenzyme A + PA(18:1(9Z)/20:5(5Z,8Z,11Z,14Z,17Z)); enzyme: 1-Acyl-sn-glycerol-3-phosphate acyltransferase epsilon

## Proteins
Glycerol-3-phosphate dehydrogenase [NAD(+)], cytoplasmic (Gpd1, P13707); Glycerol-3-phosphate dehydrogenase [NAD(+)], cytoplasmic (Gpd1, Q5DTS5); 1-Acyl-sn-glycerol-3-phosphate acyltransferase epsilon (Agpat5, Q9D1E8); 1-acyl-sn-glycerol-3-phosphate acyltransferase epsilon (Agpat5, Q8CGN6); Phosphatidate cytidylyltransferase 2 (Cds2, Q99L43); Phosphatidate cytidylyltransferase 2 (Cds2, Q6NSU1); CDP-diacylglycerol--glycerol-3-phosphate 3-phosphatidyltransferase, mitochondrial (Pgs1, Q8BHF7); CDP-diacylglycerol--glycerol-3-phosphate 3-phosphatidyltransferase, mitochondrial (Pgs1, Q8R4R7); Phosphatidylglycerophosphatase and protein-tyrosine phosphatase 1 (Ptpmt1, Q66GT5); Phosphatidylglycerophosphatase and protein-tyrosine phosphatase 1 (Ptpmt1, Q9D622); Glycerol-3-phosphate acyltransferase; Cardiolipin synthase

## Genes in the diagram
Gpam, Crls1

## Metabolites
CDP-DG(18:1(9Z)/20:5(5Z,8Z,11Z,14Z,17Z)); CDP-DG(22:5(7Z,10Z,13Z,16Z,19Z)/18:1(9Z)); Coenzyme A; Cytidine monophosphate; Cytidine triphosphate; Dihydroxyacetone phosphate; Eicosapentaenoyl-CoA; Glycerol 3-phosphate; Hydrogen Ion; LysoPA(18:1(9Z)/0:0); NAD; NADH; Oleoyl-CoA; PA(18:1(9Z)/20:5(5Z,8Z,11Z,14Z,17Z)); PG(16:0/16:0); PGP(18:1(9Z)/20:5(5Z,8Z,11Z,14Z,17Z)); Phosphate; Pyrophosphate; Water

## Description
Cardiolipin (CL) is an important component of the inner mitochondrial membrane where it constitutes about 20% of the total lipid composition. It is essential for the optimal function of numerous enzymes that are involved in mitochondrial energy metabolism (Wikipedia). Cardiolipin biosynthesis occurs mainly in the mitochondria, but there also exists an alternative synthesis route for CDP-diacylglycerol that takes place in the endoplasmic reticulum. This second route may supplement this pathway. All membrane-localized enzymes are coloured dark green in the image. First, dihydroxyacetone phosphate (or glycerone phosphate) from glycolysis is used by the cytosolic enzyme glycerol-3-phosphate dehydrogenase [NAD(+)] to synthesize sn-glycerol 3-phosphate. Second, the mitochondrial outer membrane enzyme glycerol-3-phosphate acyltransferase esterifies an acyl-group to the sn-1 position of sn-glycerol 3-phosphate to form 1-acyl-sn-glycerol 3-phosphate (lysophosphatidic acid or LPA). Third, the enzyme 1-acyl-sn-glycerol-3-phosphate acyltransferase converts LPA into phosphatidic acid (PA or 1,2-diacyl-sn-glycerol 3-phosphate) by esterifying an acyl-group to the sn-2 position of the glycerol backbone. PA is then transferred to the inner mitochondrial membrane to continue cardiolipin synthesis. Fourth, magnesium-dependent phosphatidate cytidylyltransferase catalyzes the conversion of PA into CDP-diacylglycerol. Fifth, CDP-diacylglycerol--glycerol-3-phosphate 3-phosphatidyltransferase synthesizes phosphatidylglycerophosphate (PGP). Sixth, phosphatidylglycerophosphatase and protein-tyrosine phosphatase dephosphorylates PGP to form phosphatidylglycerol (PG). Last, cardiolipin synthase catalyzes the synthesis of cardiolipin by transferring a phosphatidyl group from a second CDP-diacylglycerol to PG. It requires a divalent metal cation cofactor.

## References
PMID 3027100, PMID 3755721, PMID 3015943, PMID 1721057, PMID 16682971, PMID 16141072